Glutathione metabolism in Acidaminococcus sp. CAG:542 (metagenomic species pangenome msp_0744)
Subsystem of Gut microbiome atlas model msp_0744, a genome-scale metabolic model of Acidaminococcus sp. CAG:542 (metagenomic species pangenome msp_0744). It holds 5 reactions.
The model file names no subsystems; reactions are grouped by the subsystem or pathway that their identifiers have in BiGG, VMH, KEGG or MetaCyc, so a group may be only a fragment of its pathway.

1. Isocitrate:NADP+ oxidoreductase (decarboxylating), EC 1.1.1.42
   NADP + Isocitrate → NADPH + CO2 + 2-Oxoglutarate  (cytosol)

2. glutathione hydralase (periplasmic), EC 2.3.2.2, 3.4.11.4
   H2O + GSH ⇌ L-Glutamate + Cys-Gly  (cytosol)

3. membrane alanyl aminopeptidase, EC 3.4.11.2, 3.4.11.1, 3.4.11.23, 3.4.13.3
   H2O + Cys-Gly ⇌ Glycine + L-Cysteine  (cytosol)

4. (5-Glutamyl)-peptide:amino-acid 5-glutamyltransferase, EC 2.3.2.2
   GSH + L-Amino acid ⇌ Cys-Gly + (5-L-Glutamyl)-L-amino acid  (cytosol)

5. S-adenosylmethioninamine:cadaverine 3-aminopropyltransferase, EC 2.5.1.16
   S-Adenosylmethioninamine + Cadaverine → H+ + 5-Methylthioadenosine + Aminopropylcadaverine  (cytosol)